reduced_model_S27 (LewisLabUCSD/iCHO3K): TRANSPORT, EXTRACELLULAR (part 4 of 6)
Organism: an organism or community that the file does not name
897 reactions and 184 genes.

452. Y+LAT2 Utilized transport
   l-homoserine [cytosol] + sodium [extracellular space] + l-methionine [extracellular space] => l-methionine [cytosol] + sodium [cytosol] + l-homoserine [extracellular space]
   Genes: Slc7a6 and Slc3a2

453. Y+LAT2 Utilized transport
   l-methionine [cytosol] + sodium [extracellular space] + l-homoserine [extracellular space] => l-homoserine [cytosol] + sodium [cytosol] + l-methionine [extracellular space]
   Genes: Slc7a6 and Slc3a2

454. Y+LAT2 Utilized transport
   l-homoserine [cytosol] + sodium [extracellular space] + l-tryptophan [extracellular space] => l-tryptophan [cytosol] + sodium [cytosol] + l-homoserine [extracellular space]
   Genes: Slc7a6 and Slc3a2

455. Y+LAT2 Utilized transport
   l-tryptophan [cytosol] + sodium [extracellular space] + l-homoserine [extracellular space] => l-homoserine [cytosol] + sodium [cytosol] + l-tryptophan [extracellular space]
   Genes: Slc7a6 and Slc3a2

456. Y+LAT2 Utilized transport
   l-homoserine [cytosol] + sodium [extracellular space] + l-phenylalanine [extracellular space] => l-phenylalanine [cytosol] + sodium [cytosol] + l-homoserine [extracellular space]
   Genes: Slc7a6 and Slc3a2

457. Y+LAT2 Utilized transport
   l-phenylalanine [cytosol] + sodium [extracellular space] + l-homoserine [extracellular space] => l-homoserine [cytosol] + sodium [cytosol] + l-phenylalanine [extracellular space]
   Genes: Slc7a6 and Slc3a2

458. Y+LAT2 Utilized transport
   l-homoserine [cytosol] + sodium [extracellular space] + l-tyrosine [extracellular space] => l-tyrosine [cytosol] + sodium [cytosol] + l-homoserine [extracellular space]
   Genes: Slc7a6 and Slc3a2

459. Y+LAT2 Utilized transport
   l-tyrosine [cytosol] + sodium [extracellular space] + l-homoserine [extracellular space] => l-homoserine [cytosol] + sodium [cytosol] + l-tyrosine [extracellular space]
   Genes: Slc7a6 and Slc3a2

460. Y+LAT2 Utilized transport
   l-homoserine [cytosol] + l-leucine [extracellular space] + sodium [extracellular space] => l-leucine [cytosol] + sodium [cytosol] + l-homoserine [extracellular space]
   Genes: Slc7a6 and Slc3a2

461. Y+LAT2 Utilized transport
   l-leucine [cytosol] + sodium [extracellular space] + l-homoserine [extracellular space] => l-homoserine [cytosol] + l-leucine [extracellular space] + sodium [cytosol]
   Genes: Slc7a6 and Slc3a2

462. Y+LAT2 Utilized transport
   l-homoserine [cytosol] + sodium [extracellular space] + l-proline [extracellular space] => l-proline [cytosol] + sodium [cytosol] + l-homoserine [extracellular space]
   Genes: Slc7a6 and Slc3a2

463. Y+LAT2 Utilized transport
   l-proline [cytosol] + sodium [extracellular space] + l-homoserine [extracellular space] => l-homoserine [cytosol] + sodium [cytosol] + l-proline [extracellular space]
   Genes: Slc7a6 and Slc3a2

464. Y+LAT2 Utilized transport
   l-homoserine [cytosol] + sodium [extracellular space] + l-valine [extracellular space] => l-valine [cytosol] + sodium [cytosol] + l-homoserine [extracellular space]
   Genes: Slc7a6 and Slc3a2

465. Y+LAT2 Utilized transport
   l-valine [cytosol] + sodium [extracellular space] + l-homoserine [extracellular space] => l-homoserine [cytosol] + sodium [cytosol] + l-valine [extracellular space]
   Genes: Slc7a6 and Slc3a2

466. Y+LAT2 Utilized transport
   l-homoserine [cytosol] + sodium [extracellular space] + l-threonine [extracellular space] => l-threonine [cytosol] + sodium [cytosol] + l-homoserine [extracellular space]
   Genes: Slc7a6 and Slc3a2

467. Y+LAT2 Utilized transport
   l-threonine [cytosol] + sodium [extracellular space] + l-homoserine [extracellular space] => l-homoserine [cytosol] + sodium [cytosol] + l-threonine [extracellular space]
   Genes: Slc7a6 and Slc3a2

468. Y+LAT2 Utilized transport
   l-homoserine [cytosol] + sodium [extracellular space] + l-isoleucine [extracellular space] => l-isoleucine [cytosol] + sodium [cytosol] + l-homoserine [extracellular space]
   Genes: Slc7a6 and Slc3a2

469. Y+LAT2 Utilized transport
   l-isoleucine [cytosol] + sodium [extracellular space] + l-homoserine [extracellular space] => l-homoserine [cytosol] + sodium [cytosol] + l-isoleucine [extracellular space]
   Genes: Slc7a6 and Slc3a2

470. Amino Acid-Polyamine-Organocation (APC) TCDB:2.A.3.8.15
   l-homoserine [cytosol] + l-lysinium(1+) [extracellular space] => l-lysinium(1+) [cytosol] + l-homoserine [extracellular space]
   Genes: (Slc7a6 or Slc7a9) and Slc3a2

471. Y+LAT2 Utilized transport
   l-lysinium(1+) [cytosol] + sodium [extracellular space] + l-homoserine [extracellular space] => l-homoserine [cytosol] + sodium [cytosol] + l-lysinium(1+) [extracellular space]
   Genes: Slc7a6 and Slc3a2

472. Amino Acid-Polyamine-Organocation (APC) TCDB:2.A.3.8.15
   l-homoserine [cytosol] + l-argininium(1+) [extracellular space] => l-argininium(1+) [cytosol] + l-homoserine [extracellular space]
   Genes: (Slc7a6 or Slc7a9) and Slc3a2

473. Y+LAT2 Utilized transport
   ornithine [cytosol] + sodium [extracellular space] + l-homoserine [extracellular space] => ornithine [extracellular space] + l-homoserine [cytosol] + sodium [cytosol]
   Genes: Slc7a6 and Slc3a2

474. Amino Acid-Polyamine-Organocation (APC) TCDB:2.A.3.8.15
   ornithine [extracellular space] + l-homoserine [cytosol] => ornithine [cytosol] + l-homoserine [extracellular space]
   Genes: (Slc7a6 or Slc7a9) and Slc3a2

475. Y+LAT2 Utilized transport
   l-histidine [cytosol] + sodium [extracellular space] + l-homoserine [extracellular space] => l-homoserine [cytosol] + sodium [cytosol] + l-histidine [extracellular space]
   Genes: Slc7a6 and Slc3a2

476. Amino Acid-Polyamine-Organocation (APC) TCDB:2.A.3.8.15
   l-methionine [cytosol] + l-histidine [extracellular space] => l-histidine [cytosol] + l-methionine [extracellular space]
   Genes: (Slc7a6 or Slc7a9) and Slc3a2

477. Y+LAT2 Utilized transport
   l-histidine [cytosol] + sodium [extracellular space] + l-alanine [extracellular space] => l-alanine [cytosol] + sodium [cytosol] + l-histidine [extracellular space]
   Genes: Slc7a6 and Slc3a2

478. Amino Acid-Polyamine-Organocation (APC) TCDB:2.A.3.8.15
   l-tryptophan [cytosol] + l-histidine [extracellular space] => l-histidine [cytosol] + l-tryptophan [extracellular space]
   Genes: (Slc7a6 or Slc7a9) and Slc3a2

479. Y+LAT2 Utilized transport
   l-histidine [cytosol] + sodium [extracellular space] + l-serine [extracellular space] => l-serine [cytosol] + sodium [cytosol] + l-histidine [extracellular space]
   Genes: Slc7a6 and Slc3a2

480. Amino Acid-Polyamine-Organocation (APC) TCDB:2.A.3.8.15
   l-tyrosine [cytosol] + l-histidine [extracellular space] => l-histidine [cytosol] + l-tyrosine [extracellular space]
   Genes: (Slc7a6 or Slc7a9) and Slc3a2

481. Y+LAT2 Utilized transport
   l-histidine [cytosol] + sodium [extracellular space] + l-methionine [extracellular space] => l-methionine [cytosol] + sodium [cytosol] + l-histidine [extracellular space]
   Genes: Slc7a6 and Slc3a2

482. Amino Acid-Polyamine-Organocation (APC) TCDB:2.A.3.8.15
   l-leucine [cytosol] + l-histidine [extracellular space] => l-histidine [cytosol] + l-leucine [extracellular space]
   Genes: (Slc7a6 or Slc7a9) and Slc3a2

483. Y+LAT2 Utilized transport
   l-histidine [cytosol] + sodium [extracellular space] + l-tryptophan [extracellular space] => l-tryptophan [cytosol] + sodium [cytosol] + l-histidine [extracellular space]
   Genes: Slc7a6 and Slc3a2

484. Amino Acid-Polyamine-Organocation (APC) TCDB:2.A.3.8.15
   l-proline [cytosol] + l-histidine [extracellular space] => l-histidine [cytosol] + l-proline [extracellular space]
   Genes: (Slc7a6 or Slc7a9) and Slc3a2

485. Y+LAT2 Utilized transport
   l-histidine [cytosol] + sodium [extracellular space] + l-phenylalanine [extracellular space] => l-phenylalanine [cytosol] + sodium [cytosol] + l-histidine [extracellular space]
   Genes: Slc7a6 and Slc3a2

486. Amino Acid-Polyamine-Organocation (APC) TCDB:2.A.3.8.15
   l-valine [cytosol] + l-histidine [extracellular space] => l-histidine [cytosol] + l-valine [extracellular space]
   Genes: (Slc7a6 or Slc7a9) and Slc3a2

487. Y+LAT2 Utilized transport
   l-histidine [cytosol] + sodium [extracellular space] + l-tyrosine [extracellular space] => l-tyrosine [cytosol] + sodium [cytosol] + l-histidine [extracellular space]
   Genes: Slc7a6 and Slc3a2

488. Amino Acid-Polyamine-Organocation (APC) TCDB:2.A.3.8.15
   l-threonine [cytosol] + l-histidine [extracellular space] => l-histidine [cytosol] + l-threonine [extracellular space]
   Genes: (Slc7a6 or Slc7a9) and Slc3a2

489. Y+LAT2 Utilized transport
   l-histidine [cytosol] + l-leucine [extracellular space] + sodium [extracellular space] => l-leucine [cytosol] + sodium [cytosol] + l-histidine [extracellular space]
   Genes: Slc7a6 and Slc3a2

490. Amino Acid-Polyamine-Organocation (APC) TCDB:2.A.3.8.15
   l-homoserine [cytosol] + l-histidine [extracellular space] => l-histidine [cytosol] + l-homoserine [extracellular space]
   Genes: (Slc7a6 or Slc7a9) and Slc3a2

491. Y+LAT2 Utilized transport
   l-histidine [cytosol] + sodium [extracellular space] + l-proline [extracellular space] => l-proline [cytosol] + sodium [cytosol] + l-histidine [extracellular space]
   Genes: Slc7a6 and Slc3a2

492. Amino Acid-Polyamine-Organocation (APC) TCDB:2.A.3.8.15
   l-isoleucine [cytosol] + l-histidine [extracellular space] => l-histidine [cytosol] + l-isoleucine [extracellular space]
   Genes: (Slc7a6 or Slc7a9) and Slc3a2

493. Y+LAT2 Utilized transport
   l-histidine [cytosol] + sodium [extracellular space] + l-valine [extracellular space] => l-valine [cytosol] + sodium [cytosol] + l-histidine [extracellular space]
   Genes: Slc7a6 and Slc3a2

494. transport of L-Valine by LAT1 in association with 4F2hc, across the apical surface of the memebranes and Amino Acid-Polyamine-Organocation (APC) TCDB:2.A.3.8.1
   l-leucine [cytosol] + l-valine [extracellular space] <=> l-valine [cytosol] + l-leucine [extracellular space]
   Genes: Slc7a5 and Slc3a2

495. transport of L-Isoleucine by LAT1 in association with 4F2hc, across the apical surface of the memebranes and Amino Acid-Polyamine-Organocation (APC) TCDB:2.A.3.8.1
   l-leucine [cytosol] + l-isoleucine [extracellular space] <=> l-isoleucine [cytosol] + l-leucine [extracellular space]
   Genes: Slc7a5 and Slc3a2

496. Amino Acid-Polyamine-Organocation (APC) TCDB:2.A.3.8.1
   l-isoleucine [cytosol] + l-serine [extracellular space] <=> l-serine [cytosol] + l-isoleucine [extracellular space]
   Genes: Slc7a5

497. Amino Acid-Polyamine-Organocation (APC) TCDB:2.A.3.8.1
   l-isoleucine [cytosol] + l-methionine [extracellular space] <=> l-methionine [cytosol] + l-isoleucine [extracellular space]
   Genes: Slc7a5

498. Amino Acid-Polyamine-Organocation (APC) TCDB:2.A.3.8.1
   l-isoleucine [cytosol] + l-tryptophan [extracellular space] <=> l-tryptophan [cytosol] + l-isoleucine [extracellular space]
   Genes: Slc7a5

499. Amino Acid-Polyamine-Organocation (Apc) Tcdb:2.A.3.8.1
   l-isoleucine [cytosol] + l-phenylalanine [extracellular space] <=> l-phenylalanine [cytosol] + l-isoleucine [extracellular space]
   Genes: Slc7a5

500. Amino Acid-Polyamine-Organocation (APC) TCDB:2.A.3.8.1
   l-isoleucine [cytosol] + l-tyrosine [extracellular space] <=> l-tyrosine [cytosol] + l-isoleucine [extracellular space]
   Genes: Slc7a5

501. Amino Acid-Polyamine-Organocation (Apc) Tcdb:2.A.3.8.1
   l-isoleucine [cytosol] + l-leucine [extracellular space] <=> l-leucine [cytosol] + l-isoleucine [extracellular space]
   Genes: Slc7a5

502. Amino Acid-Polyamine-Organocation (APC) TCDB:2.A.3.8.1
   l-isoleucine [cytosol] + l-proline [extracellular space] <=> l-proline [cytosol] + l-isoleucine [extracellular space]
   Genes: Slc7a5 and Slc3a2

503. Amino Acid-Polyamine-Organocation (APC) TCDB:2.A.3.8.1
   l-isoleucine [cytosol] + l-valine [extracellular space] <=> l-valine [cytosol] + l-isoleucine [extracellular space]
   Genes: Slc7a5 and Slc3a2

504. Amino Acid-Polyamine-Organocation (APC) TCDB:2.A.3.8.1
   l-isoleucine [cytosol] + l-threonine [extracellular space] <=> l-threonine [cytosol] + l-isoleucine [extracellular space]
   Genes: Slc7a5 and Slc3a2

505. Y+LAT2 Utilized transport
   l-serine [cytosol] + sodium [extracellular space] + l-isoleucine [extracellular space] => l-isoleucine [cytosol] + sodium [cytosol] + l-serine [extracellular space]
   Genes: Slc7a6 and Slc3a2

506. Y+LAT2 Utilized transport
   l-isoleucine [cytosol] + sodium [extracellular space] + l-serine [extracellular space] => l-serine [cytosol] + sodium [cytosol] + l-isoleucine [extracellular space]
   Genes: Slc7a6 and Slc3a2

507. Y+LAT2 Utilized transport
   l-methionine [cytosol] + sodium [extracellular space] + l-isoleucine [extracellular space] => l-isoleucine [cytosol] + sodium [cytosol] + l-methionine [extracellular space]
   Genes: Slc7a6 and Slc3a2

508. Y+LAT2 Utilized transport
   l-isoleucine [cytosol] + sodium [extracellular space] + l-methionine [extracellular space] => l-methionine [cytosol] + sodium [cytosol] + l-isoleucine [extracellular space]
   Genes: Slc7a6 and Slc3a2

509. Y+LAT2 Utilized transport
   l-tryptophan [cytosol] + sodium [extracellular space] + l-isoleucine [extracellular space] => l-isoleucine [cytosol] + sodium [cytosol] + l-tryptophan [extracellular space]
   Genes: Slc7a6 and Slc3a2

510. Y+LAT2 Utilized transport
   l-isoleucine [cytosol] + sodium [extracellular space] + l-tryptophan [extracellular space] => l-tryptophan [cytosol] + sodium [cytosol] + l-isoleucine [extracellular space]
   Genes: Slc7a6 and Slc3a2

511. Y+LAT2 Utilized transport
   l-phenylalanine [cytosol] + sodium [extracellular space] + l-isoleucine [extracellular space] => l-isoleucine [cytosol] + sodium [cytosol] + l-phenylalanine [extracellular space]
   Genes: Slc7a6 and Slc3a2

512. Y+LAT2 Utilized transport
   l-isoleucine [cytosol] + sodium [extracellular space] + l-phenylalanine [extracellular space] => l-phenylalanine [cytosol] + sodium [cytosol] + l-isoleucine [extracellular space]
   Genes: Slc7a6 and Slc3a2

513. Y+LAT2 Utilized transport
   l-tyrosine [cytosol] + sodium [extracellular space] + l-isoleucine [extracellular space] => l-isoleucine [cytosol] + sodium [cytosol] + l-tyrosine [extracellular space]
   Genes: Slc7a6 and Slc3a2

514. Y+LAT2 Utilized transport
   l-isoleucine [cytosol] + sodium [extracellular space] + l-tyrosine [extracellular space] => l-tyrosine [cytosol] + sodium [cytosol] + l-isoleucine [extracellular space]
   Genes: Slc7a6 and Slc3a2

515. Y+LAT2 Utilized transport
   l-leucine [cytosol] + sodium [extracellular space] + l-isoleucine [extracellular space] => l-isoleucine [cytosol] + l-leucine [extracellular space] + sodium [cytosol]
   Genes: Slc7a6 and Slc3a2

516. Y+LAT2 Utilized transport
   l-isoleucine [cytosol] + l-leucine [extracellular space] + sodium [extracellular space] => l-leucine [cytosol] + sodium [cytosol] + l-isoleucine [extracellular space]
   Genes: Slc7a6 and Slc3a2

517. Y+LAT2 Utilized transport
   l-proline [cytosol] + sodium [extracellular space] + l-isoleucine [extracellular space] => l-isoleucine [cytosol] + sodium [cytosol] + l-proline [extracellular space]
   Genes: Slc7a6 and Slc3a2

518. Y+LAT2 Utilized transport
   l-isoleucine [cytosol] + sodium [extracellular space] + l-proline [extracellular space] => l-proline [cytosol] + sodium [cytosol] + l-isoleucine [extracellular space]
   Genes: Slc7a6 and Slc3a2

519. Y+LAT2 Utilized transport
   l-valine [cytosol] + sodium [extracellular space] + l-isoleucine [extracellular space] => l-isoleucine [cytosol] + sodium [cytosol] + l-valine [extracellular space]
   Genes: Slc7a6 and Slc3a2

520. Y+LAT2 Utilized transport
   l-isoleucine [cytosol] + sodium [extracellular space] + l-valine [extracellular space] => l-valine [cytosol] + sodium [cytosol] + l-isoleucine [extracellular space]
   Genes: Slc7a6 and Slc3a2

521. Y+LAT2 Utilized transport
   l-threonine [cytosol] + sodium [extracellular space] + l-isoleucine [extracellular space] => l-isoleucine [cytosol] + sodium [cytosol] + l-threonine [extracellular space]
   Genes: Slc7a6 and Slc3a2

522. Y+LAT2 Utilized transport
   l-isoleucine [cytosol] + sodium [extracellular space] + l-threonine [extracellular space] => l-threonine [cytosol] + sodium [cytosol] + l-isoleucine [extracellular space]
   Genes: Slc7a6 and Slc3a2

523. Y+LAT2 Utilized transport
   l-lysinium(1+) [cytosol] + sodium [extracellular space] + l-isoleucine [extracellular space] => l-isoleucine [cytosol] + sodium [cytosol] + l-lysinium(1+) [extracellular space]
   Genes: Slc7a6 and Slc3a2

524. Amino Acid-Polyamine-Organocation (APC) TCDB:2.A.3.8.15
   l-isoleucine [cytosol] + l-lysinium(1+) [extracellular space] => l-lysinium(1+) [cytosol] + l-isoleucine [extracellular space]
   Genes: (Slc7a6 or Slc7a9) and Slc3a2

525. Y+LAT2 Utilized transport
   ornithine [cytosol] + sodium [extracellular space] + l-isoleucine [extracellular space] => ornithine [extracellular space] + l-isoleucine [cytosol] + sodium [cytosol]
   Genes: Slc7a6 and Slc3a2

526. Amino Acid-Polyamine-Organocation (APC) TCDB:2.A.3.8.15
   l-isoleucine [cytosol] + l-argininium(1+) [extracellular space] => l-argininium(1+) [cytosol] + l-isoleucine [extracellular space]
   Genes: (Slc7a6 or Slc7a9) and Slc3a2

527. Y+LAT2 Utilized transport
   l-histidine [cytosol] + sodium [extracellular space] + l-isoleucine [extracellular space] => l-isoleucine [cytosol] + sodium [cytosol] + l-histidine [extracellular space]
   Genes: Slc7a6 and Slc3a2

528. Amino Acid-Polyamine-Organocation (APC) TCDB:2.A.3.8.15
   ornithine [extracellular space] + l-isoleucine [cytosol] => ornithine [cytosol] + l-isoleucine [extracellular space]
   Genes: (Slc7a6 or Slc7a9) and Slc3a2

529. Y+LAT2 Utilized transport
   l-citrulline [cytosol] + sodium [extracellular space] + l-isoleucine [extracellular space] => l-isoleucine [cytosol] + sodium [cytosol] + l-citrulline [extracellular space]
   Genes: Slc7a6 and Slc3a2

530. Y+LAT2 Utilized transport
   ornithine [cytosol] + sodium [extracellular space] + l-methionine [extracellular space] => ornithine [extracellular space] + l-methionine [cytosol] + sodium [cytosol]
   Genes: Slc7a6 and Slc3a2

531. Y+LAT2 Utilized transport
   l-methionine [cytosol] + sodium [extracellular space] + l-serine [extracellular space] => l-serine [cytosol] + sodium [cytosol] + l-methionine [extracellular space]
   Genes: Slc7a6 and Slc3a2

532. Y+LAT2 Utilized transport
   l-serine [cytosol] + sodium [extracellular space] + l-methionine [extracellular space] => l-methionine [cytosol] + sodium [cytosol] + l-serine [extracellular space]
   Genes: Slc7a6 and Slc3a2

533. Y+LAT2 Utilized transport
   l-methionine [cytosol] + sodium [extracellular space] + l-tryptophan [extracellular space] => l-tryptophan [cytosol] + sodium [cytosol] + l-methionine [extracellular space]
   Genes: Slc7a6 and Slc3a2

534. Y+LAT2 Utilized transport
   l-tryptophan [cytosol] + sodium [extracellular space] + l-methionine [extracellular space] => l-methionine [cytosol] + sodium [cytosol] + l-tryptophan [extracellular space]
   Genes: Slc7a6 and Slc3a2

535. Y+LAT2 Utilized transport
   l-methionine [cytosol] + sodium [extracellular space] + l-phenylalanine [extracellular space] => l-phenylalanine [cytosol] + sodium [cytosol] + l-methionine [extracellular space]
   Genes: Slc7a6 and Slc3a2

536. Y+LAT2 Utilized transport
   l-phenylalanine [cytosol] + sodium [extracellular space] + l-methionine [extracellular space] => l-methionine [cytosol] + sodium [cytosol] + l-phenylalanine [extracellular space]
   Genes: Slc7a6 and Slc3a2

537. Y+LAT2 Utilized transport
   l-methionine [cytosol] + sodium [extracellular space] + l-tyrosine [extracellular space] => l-tyrosine [cytosol] + sodium [cytosol] + l-methionine [extracellular space]
   Genes: Slc7a6 and Slc3a2

538. Y+LAT2 Utilized transport
   l-tyrosine [cytosol] + sodium [extracellular space] + l-methionine [extracellular space] => l-methionine [cytosol] + sodium [cytosol] + l-tyrosine [extracellular space]
   Genes: Slc7a6 and Slc3a2

539. Y+LAT2 Utilized transport
   l-methionine [cytosol] + l-leucine [extracellular space] + sodium [extracellular space] => l-leucine [cytosol] + sodium [cytosol] + l-methionine [extracellular space]
   Genes: Slc7a6 and Slc3a2

540. Amino Acid-Polyamine-Organocation (APC) TCDB:2.A.3.8.1
   l-leucine [cytosol] + l-serine [extracellular space] <=> l-serine [cytosol] + l-leucine [extracellular space]
   Genes: Slc7a5

541. L-leucine transport in via sodium symport
   l-leucine [extracellular space] + sodium [extracellular space] => l-leucine [cytosol] + sodium [cytosol]
   Genes: Slc38a2

542. Amino Acid-Polyamine-Organocation (APC) TCDB:2.A.3.8.1
   l-leucine [cytosol] + l-tryptophan [extracellular space] <=> l-tryptophan [cytosol] + l-leucine [extracellular space]
   Genes: Slc7a5

543. Amino Acid-Polyamine-Organocation (Apc) Tcdb:2.A.3.8.1
   l-leucine [cytosol] + l-phenylalanine [extracellular space] <=> l-phenylalanine [cytosol] + l-leucine [extracellular space]
   Genes: Slc7a5

544. Amino Acid-Polyamine-Organocation (APC) TCDB:2.A.3.8.1
   l-leucine [cytosol] + l-tyrosine [extracellular space] <=> l-tyrosine [cytosol] + l-leucine [extracellular space]
   Genes: Slc7a5

545. Amino Acid-Polyamine-Organocation (APC) TCDB:2.A.3.8.1
   l-proline [cytosol] + l-leucine [extracellular space] <=> l-leucine [cytosol] + l-proline [extracellular space]
   Genes: Slc7a5 and Slc3a2

546. Amino Acid-Polyamine-Organocation (Apc) Tcdb:2.A.3.8.1
   l-valine [cytosol] + l-leucine [extracellular space] <=> l-leucine [cytosol] + l-valine [extracellular space]
   Genes: Slc7a5

547. Amino Acid-Polyamine-Organocation (APC) TCDB:2.A.3.8.1
   l-threonine [cytosol] + l-leucine [extracellular space] <=> l-leucine [cytosol] + l-threonine [extracellular space]
   Genes: Slc7a5 and Slc3a2

548. Y+LAT2 Utilized transport
   l-leucine [cytosol] + sodium [extracellular space] + l-serine [extracellular space] => l-serine [cytosol] + l-leucine [extracellular space] + sodium [cytosol]
   Genes: Slc7a6 and Slc3a2

549. Y+LAT2 Utilized transport
   l-serine [cytosol] + l-leucine [extracellular space] + sodium [extracellular space] => l-leucine [cytosol] + sodium [cytosol] + l-serine [extracellular space]
   Genes: Slc7a6 and Slc3a2

550. Y+LAT2 Utilized transport
   l-leucine [cytosol] + sodium [extracellular space] + l-methionine [extracellular space] => l-methionine [cytosol] + l-leucine [extracellular space] + sodium [cytosol]
   Genes: Slc7a6 and Slc3a2

551. Y+LAT2 Utilized transport
   l-tryptophan [cytosol] + l-leucine [extracellular space] + sodium [extracellular space] => l-leucine [cytosol] + sodium [cytosol] + l-tryptophan [extracellular space]
   Genes: Slc7a6 and Slc3a2

552. Y+LAT2 Utilized transport
   l-leucine [cytosol] + sodium [extracellular space] + l-tryptophan [extracellular space] => l-tryptophan [cytosol] + l-leucine [extracellular space] + sodium [cytosol]
   Genes: Slc7a6 and Slc3a2

553. Y+LAT2 Utilized transport
   l-phenylalanine [cytosol] + l-leucine [extracellular space] + sodium [extracellular space] => l-leucine [cytosol] + sodium [cytosol] + l-phenylalanine [extracellular space]
   Genes: Slc7a6 and Slc3a2

554. Y+LAT2 Utilized transport
   l-leucine [cytosol] + sodium [extracellular space] + l-phenylalanine [extracellular space] => l-phenylalanine [cytosol] + l-leucine [extracellular space] + sodium [cytosol]
   Genes: Slc7a6 and Slc3a2

555. Y+LAT2 Utilized transport
   l-tyrosine [cytosol] + l-leucine [extracellular space] + sodium [extracellular space] => l-leucine [cytosol] + sodium [cytosol] + l-tyrosine [extracellular space]
   Genes: Slc7a6 and Slc3a2

556. Y+LAT2 Utilized transport
   l-leucine [cytosol] + sodium [extracellular space] + l-tyrosine [extracellular space] => l-tyrosine [cytosol] + l-leucine [extracellular space] + sodium [cytosol]
   Genes: Slc7a6 and Slc3a2

557. Y+LAT2 Utilized transport
   l-proline [cytosol] + l-leucine [extracellular space] + sodium [extracellular space] => l-leucine [cytosol] + sodium [cytosol] + l-proline [extracellular space]
   Genes: Slc7a6 and Slc3a2

558. Y+LAT2 Utilized transport
   l-leucine [cytosol] + sodium [extracellular space] + l-proline [extracellular space] => l-proline [cytosol] + l-leucine [extracellular space] + sodium [cytosol]
   Genes: Slc7a6 and Slc3a2

559. Y+LAT2 Utilized transport
   l-valine [cytosol] + l-leucine [extracellular space] + sodium [extracellular space] => l-leucine [cytosol] + sodium [cytosol] + l-valine [extracellular space]
   Genes: Slc7a6 and Slc3a2

560. Y+LAT2 Utilized transport
   l-leucine [cytosol] + sodium [extracellular space] + l-valine [extracellular space] => l-valine [cytosol] + l-leucine [extracellular space] + sodium [cytosol]
   Genes: Slc7a6 and Slc3a2

561. Y+LAT2 Utilized transport
   l-threonine [cytosol] + l-leucine [extracellular space] + sodium [extracellular space] => l-leucine [cytosol] + sodium [cytosol] + l-threonine [extracellular space]
   Genes: Slc7a6 and Slc3a2

562. Y+LAT2 Utilized transport
   l-leucine [cytosol] + sodium [extracellular space] + l-threonine [extracellular space] => l-threonine [cytosol] + l-leucine [extracellular space] + sodium [cytosol]
   Genes: Slc7a6 and Slc3a2

563. L-serine/L-threonine Na-dependent exchange (Ser-L in)
   l-threonine [cytosol] + sodium [extracellular space] + l-serine [extracellular space] => l-serine [cytosol] + sodium [cytosol] + l-threonine [extracellular space]
   Genes: Slc1a5

564. L-serine/L-threonine Na-dependent exchange (Thr-L in)
   l-serine [cytosol] + sodium [extracellular space] + l-threonine [extracellular space] => l-threonine [cytosol] + sodium [cytosol] + l-serine [extracellular space]
   Genes: Slc1a5

565. L-serine via sodium symport
   sodium [extracellular space] + l-serine [extracellular space] => l-serine [cytosol] + sodium [cytosol]
   Genes: Slc38a1 or Slc38a2 or Slc38a4

566. Amino Acid-Polyamine-Organocation (APC) TCDB:2.A.3.8.1
   l-tryptophan [cytosol] + l-serine [extracellular space] <=> l-serine [cytosol] + l-tryptophan [extracellular space]
   Genes: Slc7a5

567. Amino Acid-Polyamine-Organocation (APC) TCDB:2.A.3.8.1
   l-tyrosine [cytosol] + l-serine [extracellular space] <=> l-serine [cytosol] + l-tyrosine [extracellular space]
   Genes: Slc7a5

568. Amino Acid-Polyamine-Organocation (APC) TCDB:2.A.3.8.1
   l-proline [cytosol] + l-serine [extracellular space] <=> l-serine [cytosol] + l-proline [extracellular space]
   Genes: Slc7a5

569. Na+/Proline-L symporter
   sodium [extracellular space] + l-proline [extracellular space] => l-proline [cytosol] + sodium [cytosol]
   Genes: Slc38a1 or Slc38a2 or Slc38a4

570. Amino Acid-Polyamine-Organocation (APC) TCDB:2.A.3.8.1
   l-proline [cytosol] + l-tryptophan [extracellular space] <=> l-tryptophan [cytosol] + l-proline [extracellular space]
   Genes: Slc7a5

571. Amino Acid-Polyamine-Organocation (APC) TCDB:2.A.3.8.1
   l-proline [cytosol] + l-phenylalanine [extracellular space] <=> l-phenylalanine [cytosol] + l-proline [extracellular space]
   Genes: Slc7a5

572. Amino Acid-Polyamine-Organocation (Apc) Tcdb:2.A.3.8.1
   l-tyrosine [cytosol] + l-phenylalanine [extracellular space] <=> l-phenylalanine [cytosol] + l-tyrosine [extracellular space]
   Genes: Slc7a5

573. Amino Acid-Polyamine-Organocation (Apc) Tcdb:2.A.3.8.1
   l-valine [cytosol] + l-phenylalanine [extracellular space] <=> l-phenylalanine [cytosol] + l-valine [extracellular space]
   Genes: Slc7a5

574. Amino Acid-Polyamine-Organocation (Apc) Tcdb:2.A.3.8.1
   l-threonine [cytosol] + l-phenylalanine [extracellular space] <=> l-phenylalanine [cytosol] + l-threonine [extracellular space]
   Genes: Slc7a5

575. Y+LAT2 Utilized transport
   l-phenylalanine [cytosol] + sodium [extracellular space] + l-serine [extracellular space] => l-serine [cytosol] + sodium [cytosol] + l-phenylalanine [extracellular space]
   Genes: Slc7a6 and Slc3a2

576. L-phenylalanine transport in via sodium symport
   sodium [extracellular space] + l-phenylalanine [extracellular space] => l-phenylalanine [cytosol] + sodium [cytosol]
   Genes: Slc38a2

577. Y+LAT2 Utilized transport
   l-phenylalanine [cytosol] + sodium [extracellular space] + l-tryptophan [extracellular space] => l-tryptophan [cytosol] + sodium [cytosol] + l-phenylalanine [extracellular space]
   Genes: Slc7a6 and Slc3a2

578. Y+LAT2 Utilized transport
   l-serine [cytosol] + sodium [extracellular space] + l-phenylalanine [extracellular space] => l-phenylalanine [cytosol] + sodium [cytosol] + l-serine [extracellular space]
   Genes: Slc7a6 and Slc3a2

579. Y+LAT2 Utilized transport
   l-phenylalanine [cytosol] + sodium [extracellular space] + l-tyrosine [extracellular space] => l-tyrosine [cytosol] + sodium [cytosol] + l-phenylalanine [extracellular space]
   Genes: Slc7a6 and Slc3a2

580. Y+LAT2 Utilized transport
   l-tryptophan [cytosol] + sodium [extracellular space] + l-phenylalanine [extracellular space] => l-phenylalanine [cytosol] + sodium [cytosol] + l-tryptophan [extracellular space]
   Genes: Slc7a6 and Slc3a2

581. Y+LAT2 Utilized transport
   l-phenylalanine [cytosol] + sodium [extracellular space] + l-proline [extracellular space] => l-proline [cytosol] + sodium [cytosol] + l-phenylalanine [extracellular space]
   Genes: Slc7a6 and Slc3a2

582. Y+LAT2 Utilized transport
   l-tyrosine [cytosol] + sodium [extracellular space] + l-phenylalanine [extracellular space] => l-phenylalanine [cytosol] + sodium [cytosol] + l-tyrosine [extracellular space]
   Genes: Slc7a6 and Slc3a2

583. Y+LAT2 Utilized transport
   l-phenylalanine [cytosol] + sodium [extracellular space] + l-valine [extracellular space] => l-valine [cytosol] + sodium [cytosol] + l-phenylalanine [extracellular space]
   Genes: Slc7a6 and Slc3a2

584. Y+LAT2 Utilized transport
   l-proline [cytosol] + sodium [extracellular space] + l-phenylalanine [extracellular space] => l-phenylalanine [cytosol] + sodium [cytosol] + l-proline [extracellular space]
   Genes: Slc7a6 and Slc3a2

585. Y+LAT2 Utilized transport
   l-phenylalanine [cytosol] + sodium [extracellular space] + l-threonine [extracellular space] => l-threonine [cytosol] + sodium [cytosol] + l-phenylalanine [extracellular space]
   Genes: Slc7a6 and Slc3a2

586. Y+LAT2 Utilized transport
   l-valine [cytosol] + sodium [extracellular space] + l-phenylalanine [extracellular space] => l-phenylalanine [cytosol] + sodium [cytosol] + l-valine [extracellular space]
   Genes: Slc7a6 and Slc3a2

587. Amino Acid-Polyamine-Organocation (APC) TCDB:2.A.3.8.15
   l-phenylalanine [cytosol] + l-lysinium(1+) [extracellular space] => l-lysinium(1+) [cytosol] + l-phenylalanine [extracellular space]
   Genes: (Slc7a6 or Slc7a9) and Slc3a2

588. Y+LAT2 Utilized transport
   l-lysinium(1+) [cytosol] + sodium [extracellular space] + l-methionine [extracellular space] => l-methionine [cytosol] + sodium [cytosol] + l-lysinium(1+) [extracellular space]
   Genes: Slc7a6 and Slc3a2

589. Amino Acid-Polyamine-Organocation (APC) TCDB:2.A.3.8.15
   l-serine [cytosol] + l-lysinium(1+) [extracellular space] => l-lysinium(1+) [cytosol] + l-serine [extracellular space]
   Genes: (Slc7a6 or Slc7a9) and Slc3a2

590. Y+LAT2 Utilized transport
   l-lysinium(1+) [cytosol] + sodium [extracellular space] + l-tryptophan [extracellular space] => l-tryptophan [cytosol] + sodium [cytosol] + l-lysinium(1+) [extracellular space]
   Genes: Slc7a6 and Slc3a2

591. Amino Acid-Polyamine-Organocation (APC) TCDB:2.A.3.8.15
   l-methionine [cytosol] + l-lysinium(1+) [extracellular space] => l-lysinium(1+) [cytosol] + l-methionine [extracellular space]
   Genes: (Slc7a6 or Slc7a9) and Slc3a2

592. Y+LAT2 Utilized transport
   l-lysinium(1+) [cytosol] + sodium [extracellular space] + l-phenylalanine [extracellular space] => l-phenylalanine [cytosol] + sodium [cytosol] + l-lysinium(1+) [extracellular space]
   Genes: Slc7a6 and Slc3a2

593. Amino Acid-Polyamine-Organocation (APC) TCDB:2.A.3.8.15
   l-tryptophan [cytosol] + l-lysinium(1+) [extracellular space] => l-lysinium(1+) [cytosol] + l-tryptophan [extracellular space]
   Genes: (Slc7a6 or Slc7a9) and Slc3a2

594. Y+LAT2 Utilized transport
   l-lysinium(1+) [cytosol] + sodium [extracellular space] + l-tyrosine [extracellular space] => l-tyrosine [cytosol] + sodium [cytosol] + l-lysinium(1+) [extracellular space]
   Genes: Slc7a6 and Slc3a2

595. Amino Acid-Polyamine-Organocation (APC) TCDB:2.A.3.8.15
   l-tyrosine [cytosol] + l-lysinium(1+) [extracellular space] => l-lysinium(1+) [cytosol] + l-tyrosine [extracellular space]
   Genes: (Slc7a6 or Slc7a9) and Slc3a2

596. Y+LAT2 Utilized transport
   l-lysinium(1+) [cytosol] + sodium [extracellular space] + l-proline [extracellular space] => l-proline [cytosol] + sodium [cytosol] + l-lysinium(1+) [extracellular space]
   Genes: Slc7a6 and Slc3a2

597. Amino Acid-Polyamine-Organocation (APC) TCDB:2.A.3.8.15
   l-leucine [cytosol] + l-lysinium(1+) [extracellular space] => l-lysinium(1+) [cytosol] + l-leucine [extracellular space]
   Genes: (Slc7a6 or Slc7a9) and Slc3a2

598. Y+LAT2 Utilized transport
   l-lysinium(1+) [cytosol] + sodium [extracellular space] + l-valine [extracellular space] => l-valine [cytosol] + sodium [cytosol] + l-lysinium(1+) [extracellular space]
   Genes: Slc7a6 and Slc3a2